AGORA2 Helicobacter pylori B8: Pentose phosphate pathway
Organism: Helicobacter pylori B8
20 reactions and 16 genes.
Reactions are grouped by the subsystem they have in other AGORA2 strains.

- D-Arabinose <=> D-ribulose in the cytoplasm. arabinose isomerase (EC 5.3.1.3), no gene assigned.
- ATP + D-ribulose <=> ADP + H+ + D-ribulose 5-phosphate(2-) in the cytoplasm. D-ribulokinase (reversible) (EC 2.7.1.16, 2.7.1.47), encoded by HPB8_RS06935. KEGG R01526; MetaNetX MNXR103432.
- D-ribulose 5-phosphate(2-) <=> D-xylulose 5-phosphate(2-) in the cytoplasm. Ribulose 5-Phosphate 3-Epimerase (EC 5.1.3.1), encoded by HPB8_RS08020 or WP_000861450.1. KEGG R01529; MetaNetX MNXR104083.
- H+ + Thiamine diphosphate + D-xylulose 5-phosphate(2-) <=> alpha,beta-Dihydroxyethyl-ThDP + Glyceraldehyde 3-phosphate in the cytoplasm. D-xylulose-5-phosphate:thiamin diphosphate glycolaldehydetransferase, encoded by WP_001861222.1.
- Glyceraldehyde 3-phosphate + Sedoheptulose 7-phosphate <=> D-Erythrose 4-phosphate + D-Fructose 6-phosphate in the cytoplasm. Transaldolase (EC 2.2.1.2), encoded by 693745.3.36_41.peg. KEGG R01827; MetaNetX MNXR104715.
- Sedoheptulose 1,7-bisphosphate <=> Dihydroxyacetone phosphate + D-Erythrose 4-phosphate in the cytoplasm. Sedoheptulose 1,7-bisphosphate D-glyceraldehyde-3-phosphate-lyase (EC 4.1.2.13), encoded by HPB8_RS06585. MetaNetX MNXR2186.
- D-Erythrose 4-phosphate + D-xylulose 5-phosphate(2-) <=> D-Fructose 6-phosphate + Glyceraldehyde 3-phosphate in the cytoplasm. Transketolase (EC 2.2.1.1), encoded by 693745.3.1163_42.peg. KEGG R01830; MetaNetX MNXR104869.
- alpha-D-Ribose 5-phosphate + D-xylulose 5-phosphate(2-) <=> Glyceraldehyde 3-phosphate + Sedoheptulose 7-phosphate in the cytoplasm. Transketolase (EC 2.2.1.1), encoded by 693745.3.1163_42.peg. MetaNetX MNXR104868.
- alpha-D-Ribose 5-phosphate <=> D-ribulose 5-phosphate(2-) in the cytoplasm. Ribose-5-Phosphate Isomerase (EC 5.3.1.6), encoded by 693745.3.742_40.peg. MetaNetX MNXR104084.
- beta-D-glucose 6-phosphate + NADP+ <=> 6-phospho-D-glucono-1,5-lactone + H+ + NADPH in the cytoplasm. beta-D-Glucose-6-phosphateNADP+ 1-oxoreductase (EC 1.1.1.49), encoded by 693745.3.388_46.peg. MetaNetX MNXR2456.
- D-Glucose 6-phosphate + NADP+ <=> 6-phospho-D-glucono-1,5-lactone + H+ + NADPH in the cytoplasm. Glucose 6-Phosphate Dehydrogenase (EC 1.1.1.363, 1.1.1.49), encoded by 693745.3.388_46.peg. Rhea 15844; KEGG R00835; MetaNetX MNXR99907.
- 6-phospho-D-glucono-1,5-lactone + H2O => 6-Phospho-D-gluconate + H+ in the cytoplasm. 6-Phosphogluconolactonase (EC 3.1.1.31), encoded by 693745.3.387_31.peg. Rhea 12559; KEGG R02035; MetaNetX MNXR102539.
- 6-Phospho-D-gluconate => 2-Dehydro-3-deoxy-D-gluconate 6-phosphate + H2O in the cytoplasm. 6-phosphogluconate dehydratase (EC 4.2.1.12), encoded by 693745.3.389_2.peg. MetaNetX MNXR1874.
- 2-Dehydro-3-deoxy-D-gluconate 6-phosphate => Glyceraldehyde 3-phosphate + Pyruvate in the cytoplasm. 2-dehydro-3-deoxy-phosphogluconate aldolase (EC 4.1.2.14), no gene assigned.
- D-glucose [periplasm] + H2O [periplasm] + Ubiquinone-8 [cytoplasm] => D-gluconate [periplasm] + H+ [periplasm] + Ubiquinol-8 [cytoplasm]. Glucose dehydrogenase (ubiquinone-8 as acceptor), periplasmatic, no gene assigned.
- ATP + D-gluconate => 6-Phospho-D-gluconate + ADP + H+ in the cytoplasm. gluconokinase (EC 2.7.1.12), no gene assigned. Rhea 19436; KEGG R01737; MetaNetX MNXR100390.
- Sedoheptulose + ATP <=> Sedoheptulose 1-phosphate + ADP + H+ in the cytoplasm. ATP:Sedoheptulose 1-Phosphotransferase (EC 2.7.1.3), encoded by WP_065757287.1. KEGG R03819.
- alpha-D-Ribose 1-phosphate <=> alpha-D-Ribose 5-phosphate in the cytoplasm. Phosphopentomutase (EC 5.4.2.-, 5.4.2.2, 5.4.2.7), encoded by HPB8_RS01490 or WP_001172143.1. MetaNetX MNXR103115.
- ATP + alpha-D-Ribose 5-phosphate <=> AMP + H+ + 5-Phospho-alpha-D-ribose 1-diphosphate in the cytoplasm. Phosphoribosylpyrophosphate Synthetase (EC 2.7.6.1), encoded by WP_001863453.1 or HPB8_RS04485. MetaNetX MNXR103215.
- 2-Deoxy-D-ribose 1-phosphate <=> 2-deoxy-D-ribose 5-phosphate(2-) in the cytoplasm. 2-Deoxy-D-Ribose 1-Phosphate 1, 5-Phosphomutase Ec:5.4.2.7, encoded by HPB8_RS01490 or WP_001172143.1. MetaNetX MNXR4396.

Genes: 693745.3.389_2.peg, HPB8_RS06585, 693745.3.388_46.peg, WP_065757287.1, 693745.3.387_31.peg, HPB8_RS01490, WP_001172143.1, WP_001863453.1, HPB8_RS04485, HPB8_RS06935, HPB8_RS08020, WP_000861450.1, 693745.3.742_40.peg, 693745.3.36_41.peg, WP_001861222.1, 693745.3.1163_42.peg